ST32123_grampos_2022gapclosed (jeremymchacon/comets_protocols): Cysteine Metabolism
Organism: an organism or community that the file does not name
13 reactions and 23 genes.
The model file names no subsystems; reactions are grouped by the subsystem or pathway that their identifiers have in BiGG, VMH, KEGG or MetaCyc, so a group may be only a fragment of its pathway.

- Cys-Gly + H2O => L-Cysteine + Glycine in the cytosol. Alanyl aminopeptidase (cys-gly) (EC 3.4.13.18), encoded by G_ST2782289055 or ST2782289078 or ST2782289664.
- O-Acetyl-L-serine + Reduced thioredoxin + Thiosulfate <=> Acetate + L-Cysteine + H+ + Sulfite + Oxidized thioredoxin in the cytosol. Cysteine synthase  Thiosulfate (EC 2.5.1.47, 2.5.1.49, 4.2.99.8), no gene assigned.
- L-Cysteine + H2O => Hydrogen sulfide + Ammonium + Pyruvate in the cytosol. Cysteine Desulfhydrase (EC 4.4.1.8), encoded by ST2782288105.
- O-Acetyl-L-serine + Hydrogen sulfide => Acetate + L-Cysteine + H+ in the cytosol. Cysteine synthase (EC 2.5.1.65), encoded by G_ST2782286455 or ST2782287002 or ST2782289926 or ST2782294101.
- L-Cysteine => L-Alanine + Sulfur in the cytosol. Cysteine desulfurase, encoded by ST2782289055.
- 2-Oxoglutarate + L-Cysteine <=> L-Glutamate + Mercaptopyruvate in the cytosol. Cysteine transaminase (EC 2.6.1.3), encoded by ST2782292129.
- ATP + GTP + H2O + Sulfate => Adenosine 5'-phosphosulfate + GDP + Phosphate + Diphosphate in the cytosol. Sulfate adenyltransferase (EC 2.7.7.4), encoded by G_ST2782291702 or ST2782293460 or (G_ST2782293116 and ST2782293117).
- Adenosine 5'-phosphosulfate + ATP => ADP + H+ + 3'-Phosphoadenylyl sulfate in the cytosol. Adenylyl-sulfate kinase (EC 2.7.1.25), encoded by G_ST2782291254 or ST2782293118 or (G_ST2782293116 and ST2782293117).
- 3'-Phosphoadenylyl sulfate + Reduced thioredoxin => 2 H+ + Adenosine 3',5'-bisphosphate + Sulfite + Oxidized thioredoxin in the cytosol. Phosphoadenylyl-sulfate reductase (thioredoxin) (EC 1.8.4.8), encoded by G_ST2782287372 or ST2782291020 or ST2782292450 or ST2782293119.
- H2O + Adenosine 3',5'-bisphosphate => AMP + Phosphate in the cytosol. 3',5'-bisphosphate nucleotidase (EC 3.1.3.7), no gene assigned.
- Acetyl-CoA + L-Serine <=> O-Acetyl-L-serine + Coenzyme A in the cytosol. Serine O-acetyltransferase (EC 2.3.1.30), encoded by G_ST2782288787 or ST2782289565.
- O-Acetyl-L-serine + Thiosulfate => Acetate + S-Sulfo-L-cysteine in the cytosol. O-acetyl-L-serine sulfhydrylase (EC 2.5.1.47), encoded by ST2782292392.
- 2 Reduced glutathione + S-Sulfo-L-cysteine => L-Cysteine + Oxidized glutathione + H+ + Sulfite in the cytosol. S-sulfo-L-cysteine sulfite lyase, no gene assigned.